SRR9220644.asm1 (Gibbons-Lab/2021_microbiome_course_data): Galactose metabolism
Organism: an organism or community that the file does not name
6 reactions and 5 genes.
The model file names no subsystems; reactions are grouped by the subsystem or pathway that their identifiers have in BiGG, VMH, KEGG or MetaCyc, so a group may be only a fragment of its pathway.

- CTP + D-Tagatose 6-phosphate → CDP + H+ + D-Tagatose 1,6-biphosphate in the cytosol. CT6PT, encoded by k141_18_2.
- Beta D-Galactose → D-Galactose in the cytosol. Aldose 1-epimerase (galactose) (EC 5.1.3.3), encoded by k141_155_42. Rhea 28675, 28676; MetaNetX MNXR99987.
- Alpha-D-Galactose 1-phosphate + H+ + UTP ⇌ Diphosphate + UDPgalactose in the cytosol. Galactose 1 phosphate uridylyltransferase (EC 2.7.7.10, 2.7.7.64), encoded by k141_127_5. Rhea 14209, 14210; KEGG R00502; MetaNetX MNXR100014.
- ITP + D-Tagatose 6-phosphate → H+ + IDP + D-Tagatose 1,6-biphosphate in the cytosol. IT6PT, encoded by k141_63_5.
- H2O + Raffinose → D-Galactose + Sucrose in the cytosol. Raffinose galactohydrolase (EC 3.2.1.22), encoded by k141_151_29. KEGG R01103, R06070; MetaNetX MNXR103419.
- D-Tagatose 6-phosphate + UTP → H+ + D-Tagatose 1,6-biphosphate + UDP in the cytosol. UT6PT, encoded by k141_18_2.